Rpom_05 (C-CoMP-STC/rpom-fba): ['PWY-5188', 'PWY-5918', 'PWY-5920', 'PWY-5189']
Organism: an organism or community that the file does not name
3 reactions and 3 genes.

1. 5-Aminolevulinate hydro-lyase(adding 5-aminolevulinate and, EC 4.2.1.24
   2 5-aminolevulinate → porphobilinogen + H+ + 2 H2O  (cytosol)
   Genes: hemB

2. Porphobilinogen ammonia-lyase (polymerizing), EC 2.5.1.61
   4 porphobilinogen + H2O → preuroporphyrinogen + 4 ammonium  (cytosol)
   Genes: hemC

3. Hydroxymethylbilane hydro-lyase(cyclizing), EC 4.2.1.75
   preuroporphyrinogen → uroporphyrinogen-III + H2O  (cytosol)
   Genes: SPO3853